Escherichia coli K12 SEED model (ModelSEED/ProjectNotebooks): D-Glutamine and D-glutamate metabolism
Organism: Escherichia coli K-12
3 reactions and 3 genes.
The model file names no subsystems; reactions are grouped by the subsystem or pathway that their identifiers have in BiGG, VMH, KEGG or MetaCyc, so a group may be only a fragment of its pathway.

- ATP + L-Alanine + UDP-MurNAc => ADP + Phosphate + H+ + UDP-N-acetylmuramoyl-L-alanine in the cytosol. UDP-N-acetylmuramate:L-alanine ligase (ADP-forming) (EC 6.3.2.8), encoded by peg.92.
- ATP + D-Glutamate + UDP-N-acetylmuramoyl-L-alanine => ADP + Phosphate + H+ + UDP-N-acetylmuramoyl-L-alanyl-D-glutamate in the cytosol. UDP-N-acetylmuramoyl-L-alanine:D-glutamate ligase(ADP-forming) (EC 6.3.2.9), encoded by peg.89.
- L-Glutamate <=> D-Glutamate in the cytosol. L-Glutamate racemase (EC 5.1.1.3), encoded by peg.3887.

Genes: peg.92, peg.89, peg.3887